One subsystem of Alcanivorax-pacificus (paromita98/RECONSTRUCTION-OF-GENOME-SCALE-METABOLIC-MODEL), a genome-scale metabolic model of Isoalcanivorax pacificus: 29 reactions and 3 genes.

reaction | equation | compartment | EC | gene rule | PMID
Succinyl-CoA:acetyl-CoA C-acyltransferase | CoA + 3-Oxoadipyl-CoA -> Acetyl-CoA + Succinyl-CoA | cytosol | 2.3.1.16 | - | -
acetyl-CoA:propanoyl-CoA 2-C-acetyltransferase | Acetyl-CoA + Propionyl-CoA <-> CoA + 2-Methylacetoacetyl-CoA | cytosol | 2.3.1.16 | - | -
butanoyl-CoA:acetyl-CoA C-butanoyltransferase | Acetyl-CoA + Butyryl-CoA <-> CoA + 3-Oxohexanoyl-CoA | cytosol | 2.3.1.16 | - | -
Octanoyl-CoA:acetyl-CoA C-acyltransferase | Acetyl-CoA + Octanoyl-CoA <-> CoA + 3-Oxodecanoyl-CoA | cytosol | 2.3.1.16 | - | -
myristoyl-CoA:acetylCoA C-myristoyltransferase | Acetyl-CoA + Myristoyl-CoA <-> CoA + 3-Oxopalmitoyl-CoA | cytosol | 2.3.1.16 | - | -
Decanoyl-CoA:acetyl-CoA C-acyltransferase | Acetyl-CoA + Decanoyl-CoA <-> CoA + 3-Oxododecanoyl-CoA | cytosol | 2.3.1.16 | - | -
Hexanoyl-CoA:acetyl-CoA C-acyltransferase | Acetyl-CoA + Hexanoyl-CoA <-> CoA + 3-Oxooctanoyl-CoA | cytosol | 2.3.1.16 | - | -
rxn03796 | CoA + Benzoyl acetyl-CoA <-> H+ + Acetyl-CoA + Benzoyl-CoA | cytosol | 2.3.1.16 | - | -
Acyl-CoA:acetyl-CoA C-acyltransferase | Acetyl-CoA + Acyl-CoA <-> CoA + 3-Oxoacyl-CoA | cytosol | 2.3.1.16 | - | -
Lauroyl-CoA:acetyl-CoA C-acyltransferase | Acetyl-CoA + Lauroyl-CoA <-> CoA + 3-Oxotetradecanoyl-CoA | cytosol | 2.3.1.16 | - | -
rxn07681 | Acetyl-CoA + OPC6-CoA <-> CoA + 3-Oxo-OPC8-CoA | cytosol | 2.3.1.16 | - | -
rxn07685 | Acetyl-CoA + OPC4-CoA <-> CoA + 3-Oxo-OPC6-CoA | cytosol | 2.3.1.16 | - | -
rxn07689 | Acetyl-CoA + (+)-7-Isojasmonic acid CoA <-> CoA + 3-Oxo-OPC4-CoA | cytosol | 2.3.1.16 | - | -
rxn07727 | Acetyl-CoA + (4Z,7Z,10Z,13Z,16Z,19Z)-Docosahexaenoyl-CoA <-> CoA + (6Z,9Z,12Z,15Z,18Z,21Z)-3-Oxotetracosahexa-6,9,12,15,18,21-enoyl-CoA | cytosol | 2.3.1.16 | - | -
rxn07743 | Acetyl-CoA + (4Z,7Z,10Z,13Z,16Z)-Docosapentaenoyl-CoA <-> CoA + (6Z,9Z,12Z,15Z,18Z)-3-Oxotetracosapenta-6,9,12,15,18-enoyl-CoA | cytosol | 2.3.1.16 | - | -
7-methyl-3-oxo-6-octenoyl-CoA:acetyl-CoA C-acyltransferase | CoA + 7-Methyl-3-oxo-6-octenoyl-CoA <-> Acetyl-CoA + 5-Methylhex-4-enoyl-CoA | cytosol | 2.3.1.16 | - | -
3-methylcrotonyl-CoA:acetyl-CoA C-acyltransferase | CoA + 5-Methyl-3-oxo-4-hexenoyl-CoA <-> H+ + Acetyl-CoA + Dimethylacryloyl-CoA | cytosol | 2.3.1.16 | - | -
3-cis-Dodecenoyl-CoA delta3-cis-delta2-trans-isomerase | (3Z)-Dodecenoyl-CoA <-> H+ + (2E)-Dodecenoyl-CoA | cytosol | 5.3.3.8 | NZ_CP004387_1_2463094_2461097 or NZ_CP004387_1_2848754_2850901 | -
cis,cis-3,6-Dodecadienoyl-CoA delta3-cis-delta2-trans-isomerase | cis,cis-3,6-Dodecadienoyl-CoA <-> trans,cis-Lauro-2,6-dienoyl-CoA | cytosol | 5.3.3.8 | NZ_CP004387_1_2463094_2461097 or NZ_CP004387_1_2848754_2850901 | -
acetyl-CoA C-acyltransferase, putative / 3-ketoacyl-CoA thiolase, putative | CoA + 3alpha,7alpha-Dihydroxy-5beta-24-oxocholestanoyl-CoA -> Propionyl-CoA + Chenodeoxyglycocholoyl-CoA | cytosol | 2.3.1.16 | - | -
hexadecenoyl-coa cis-trans isomerization | Hexadecenoyl-CoA -> H+ + (2E)-Hexadecenoyl-CoA | cytosol | 5.3.3.8 | NZ_CP004387_1_2463094_2461097 or NZ_CP004387_1_2848754_2850901 | -
3-ketoacyl-CoA thiolase | CoA + 3-Oxostearoyl-CoA -> H+ + Acetyl-CoA + Palmitoyl-CoA | cytosol | 2.3.1.16 | - | -
acyl-CoA oxidase (hexadecanoyl-CoA), peroxisomal | O2 + Palmitoyl-CoA -> H2O2 + (2E)-Hexadecenoyl-CoA | cytosol | 1.3.3.6 | NZ_CP004387_1_1620354_1621511 | -
Octadecenoyl-coa cis-trans isomerization | Octadecenoyl-CoA -> (2E)-Octadecenoyl-CoA | cytosol | 5.3.3.8 | NZ_CP004387_1_2463094_2461097 or NZ_CP004387_1_2848754_2850901 | -
tetradecenoyl-coa cis-trans isomerization | Tetradecenoyl-CoA -> H+ + (2E)-Tetradecenoyl-CoA | cytosol | 5.3.3.8 | NZ_CP004387_1_2463094_2461097 or NZ_CP004387_1_2848754_2850901 | -
acyl-CoA oxidase (octadecanoyl-CoA), peroxisomal | H+ + O2 + strcoa -> H2O2 + (2E)-Octadecenoyl-CoA | cytosol | 1.3.3.6 | NZ_CP004387_1_1620354_1621511 | -
acyl-CoA oxidase | O2 + Myristoyl-CoA -> H2O2 + (2E)-Tetradecenoyl-CoA | cytosol | 1.3.3.6 | NZ_CP004387_1_1620354_1621511 | -
acyl-CoA oxidase (dodecanoyl-CoA), peroxisomal | O2 + Lauroyl-CoA -> H2O2 + (2E)-Dodecenoyl-CoA | cytosol | 1.3.3.6 | NZ_CP004387_1_1620354_1621511 | -
acyl-CoA oxidase (decanoyl-CoA), peroxisomal | O2 + Decanoyl-CoA -> H2O2 + (2E)-Decenoyl-CoA | cytosol | 1.3.3.6 | NZ_CP004387_1_1620354_1621511 | -

Subsystem: 10-trans-heptadecenoyl-CoA degradation (reductase-dependent, yeast)